One subsystem of AGORA2 Lactobacillus fermentum ATCC 14931, a genome-scale metabolic model of Lactobacillus fermentum ATCC 14931, version 2.01: 4 reactions and 3 genes.
Reactions are grouped by the subsystem they have in other AGORA2 strains.

1. Cytosine Deaminase, EC 3.5.4.1
   cytosine + Water + proton => Ammonium + uracil  (cytoplasm)
   Genes: 525325.3.peg.1095

2. dCMP deaminase irreversible
   dCMP + Water + proton => dUMP + Ammonium  (cytoplasm)
   Genes: 525325.3.peg.365

3. DUTP Diphosphatase, EC 3.6.1.-, 3.6.1.23, 3.6.1.9
   dUTP + Water => dUMP + proton + Diphosphate  (cytoplasm)
   Genes: 525325.3.peg.1665

4. 5-Methylcytosine aminohydrolase, EC 3.5.4.1
   5-Methylcytosine + Water + proton => Ammonium + Thymine  (cytoplasm)
   Genes: 525325.3.peg.1095

Genes: 525325.3.peg.1095, 525325.3.peg.365, 525325.3.peg.1665

Subsystem: Pyrimidine catabolism